One subsystem of Lactobacillus fermentum Lf1 (Tjmoutinho/Lactobacillus), a genome-scale metabolic model of Limosilactobacillus fermentum Lf1: 15 reactions and 20 genes.
The model file names no subsystems; reactions are grouped by the subsystem or pathway that their identifiers have in BiGG, VMH, KEGG or MetaCyc, so a group may be only a fragment of its pathway.

1. ATP:D-ribose 5-phosphotransferase, EC 2.7.1.15
   ATP + D-Ribose <=> ADP + H+ + ribose-5-phosphate  (cytosol)
   Genes: 1318629_._3_._peg_._1597 or 1318629_._3_._peg_._1647 or 1318629_._3_._peg_._1651

2. ATP:D-ribose-5-phosphate diphosphotransferase, EC 2.7.6.1
   ATP + ribose-5-phosphate <=> AMP + H+ + PRPP  (cytosol)
   Genes: 1318629_._3_._peg_._190 or 1318629_._3_._peg_._569

3. Sedoheptulose-7-phosphate:D-glyceraldehyde-3-phosphate glycolaldehyde transferase, EC 2.2.1.1
   Glyceraldehyde3-phosphate + Sedoheptulose7-phosphate <=> ribose-5-phosphate + D-Xylulose5-phosphate  (cytosol)
   Genes: 1318629_._3_._peg_._1629 or 1318629_._3_._peg_._1634

4. D-Ribose 1,5-phosphomutase, EC 5.4.2.2, 5.4.2.7
   Ribose 1-phosphate <=> ribose-5-phosphate  (cytosol)
   Genes: 1318629_._3_._peg_._28

5. D-Ribulose-5-phosphate 3-epimerase, EC 5.1.3.1
   D-Ribulose5-phosphate <=> D-Xylulose5-phosphate  (cytosol)
   Genes: 1318629_._3_._peg_._1144

6. D-Xylulose 5-phosphate D-glyceraldehyde-3-phosphate-lyase (adding phosphate; acetyl-phosphate-forming), EC 4.1.2.22, 4.1.2.9
   Phosphate + D-Xylulose5-phosphate => H2O + Glyceraldehyde3-phosphate + Acetylphosphate  (cytosol)
   Genes: 1318629_._3_._peg_._1657

7. sedoheptulose-7-phosphate:D-glyceraldehyde-3-phosphate glyceronetransferase, EC 2.2.1.2
   Glyceraldehyde3-phosphate + Sedoheptulose7-phosphate <=> D-fructose-6-phosphate + D-Erythrose4-phosphate  (cytosol)
   Genes: 1318629_._3_._peg_._1630

8. 2-deoxy-D-ribose-5-phosphate acetaldehyde-lyase (D-glyceraldehyde-3-phosphate-forming), EC 4.1.2.4
   deoxyribose-5-phosphate <=> Acetaldehyde + Glyceraldehyde3-phosphate  (cytosol)
   Genes: 1318629_._3_._peg_._1649

9. ATP:2-dehydro-3-deoxy-D-gluconate 6-phosphotransferase, EC 2.7.1.178, 2.7.1.45
   ATP + 2-keto-3-deoxygluconate <=> ADP + H+ + 2-Keto-3-deoxy-6-phosphogluconate  (cytosol)
   Genes: 1318629_._3_._peg_._726 or 1318629_._3_._peg_._728

10. ATP:(R)-glycerate 2-phosphotransferase, EC 2.7.1.-, 2.7.1.165, 2.7.1.31
   ATP + Glycerate <=> ADP + H+ + 2-Phospho-D-glycerate  (cytosol)
   Genes: 1318629_._3_._peg_._867

11. Deoxyribokinase, EC 2.7.1.15
   ADP + H+ + deoxyribose-5-phosphate <=> ATP + Thyminose  (cytosol)
   Genes: 1318629_._3_._peg_._1597 or 1318629_._3_._peg_._1647 or 1318629_._3_._peg_._1651

12. ATP:D-Gluconate 6-phosphotransferase, EC 2.7.1.12
   ATP + GLCN <=> ADP + H+ + 6-Phospho-D-gluconate  (cytosol)
   Genes: 1318629_._3_._peg_._953 or 1318629_._3_._peg_._953

13. 6-Phospho-D-gluconate:NADP+ 2-oxidoreductase (decarboxylating), EC 1.1.1.351, 1.1.1.44
   NADP + 6-Phospho-D-gluconate => NADPH + CO2 + D-Ribulose5-phosphate  (cytosol)
   Genes: 1318629_._3_._peg_._1671

14. beta-D-Glucose-6-phosphate:NADP+ 1-oxoreductase, EC 1.1.1.49
   NADP + beta-D-Glucose 6-phosphate <=> NADPH + H+ + 6-phospho-D-glucono-1-5-lactone  (cytosol)
   Genes: 1318629_._3_._peg_._1670

15. 6-Phospho-D-glucono-1,5-lactone lactonohydrolase, EC 3.1.1.31
   H2O + 6-phospho-D-glucono-1-5-lactone => H+ + 6-Phospho-D-gluconate  (cytosol)
   Genes: 1318629_._3_._peg_._1487 or 1318629_._3_._peg_._537

Subsystem: Pentose phosphate pathway